Organism: Prevotella copri
Category: Metabolite Pathway / Metabolic
Propagated by homology from SMP0000841

Summary:
Galactose can be synthesized through two pathways: melibiose degradation involving an alpha galactosidase and lactose degradation involving a beta galactosidase. Melibiose is first transported inside the cell through the melibiose:Li+/Na+/H+ symporter. Once inside the cell, melibiose is degraded through alpha galactosidase into an alpha-D-galactose and a beta-D-glucose. The beta-D-glucose is phosphorylated by a glucokinase to produce a beta-D-glucose-6-phosphate which can spontaneously be turned into a alpha D glucose 6 phosphate. This alpha D-glucose-6-phosphate is metabolized into a glucose -1-phosphate through a phosphoglucomutase-1. The glucose -1-phosphate is transformed into a uridine diphosphate glucose through UTP--glucose-1-phosphate uridylyltransferase. The product, uridine diphosphate glucose, can undergo a reversible reaction in which it can be turned into uridine diphosphategalactose through an UDP-glucose 4-epimerase. Galactose can also be produced by lactose degradation involving a lactose permease to uptake lactose from the environment and a beta-galactosidase to turn lactose into Beta-D-galactose. Beta-D-galactose can also be uptaken from the environment through a galactose proton symporter. Galactose is degraded through the following process: Beta-D-galactose is introduced into the cytoplasm through a galactose proton symporter, or it can be synthesized from an alpha lactose that is introduced into the cytoplasm through a lactose permease. Alpha lactose interacts with water through a beta-galactosidase resulting in a beta-D-glucose and beta-D-galactose. Beta-D-galactose is isomerized into D-galactose. D-Galactose undergoes phosphorylation through a galactokinase, hence producing galactose 1 phosphate. On the other side of the pathway, a gluose-1-phosphate (product of the interaction of alpha-D-glucose 6-phosphate with a phosphoglucomutase resulting in a alpha-D-glucose-1-phosphate, an isomer of Glucose 1-phosphate, or an isomer of Beta-D-glucose 1-phosphate) interacts with UTP and a hydrogen ion in order to produce a uridine diphosphate glucose. This is followed by the interaction of galactose-1-phosphate with an established amount of uridine diphosphate glucose through a galactose-1-phosphate uridylyltransferase, which in turn output a glucose-1-phosphate and a uridine diphosphate galactose. The glucose -1-phosphate is transformed into a uridine diphosphate glucose through UTP--glucose-1-phosphate uridylyltransferase. The product, uridine diphosphate glucose, can undergo a reversible reaction in which it can be turned into uridine diphosphategalactose through an UDP-glucose 4-epimerase, and so the cycle can keep going as long as more lactose or galactose is imported into the cell

Pathway: Galactose Metabolism (SMP0411525)